Nucleotide Salvage Pathway in Escherichia coli str. K-12 substr. MG1655
Subsystem of iML1515 (jclachance/BOFdat), a genome-scale metabolic model of Escherichia coli str. K-12 substr. MG1655. It holds 151 reactions and 100 genes.

1. nucleoside-diphosphatase (GDP), EC 3.6.1.42, 3.6.1.5, 3.6.1.6
   H2O + GDP => GMP + H+ + Phosphate  (cytosol)
   Genes: nudJ or yibQ

2. 5'-nucleotidase (GMP), EC 3.1.3.5
   H2O + GMP => Phosphate + Guanosine  (cytosol)
   Genes: umpG or yrfG or yfdR or umpH

3. purine-nucleoside phosphorylase (Guanosine), EC 2.4.2.1, 2.4.2.15
   Phosphate + Guanosine <=> Guanine + alpha-D-Ribose 1-phosphate  (cytosol)
   Genes: xapA or deoD

4. guanine deaminase, EC 3.5.4.3
   Guanine + H2O + H+ => Ammonium + Xanthine  (cytosol)
   Genes: guaD

5. xanthine phosphoribosyltransferase, EC 2.4.2.22, 2.4.2.8
   Xanthine + 5-Phospho-alpha-D-ribose 1-diphosphate => Xanthosine 5'-phosphate + Diphosphate  (cytosol)
   Genes: gpt

6. 5'-nucleotidase (XMP), EC 3.1.3.5
   Xanthosine 5'-phosphate + H2O => Phosphate + Xanthosine  (cytosol)
   Genes: umpG

7. purine-nucleoside phosphorylase (Xanthosine), EC 2.4.2.-, 2.4.2.1
   Phosphate + Xanthosine <=> Xanthine + alpha-D-Ribose 1-phosphate  (cytosol)
   Genes: xapA

8. pyrimidine-nucleoside phosphorylase (uracil), EC 2.4.2.2, 2.4.2.3
   Uridine + Phosphate <=> alpha-D-Ribose 1-phosphate + Uracil  (cytosol)
   Genes: udp

9. purine-nucleoside phosphorylase (Inosine), EC 2.4.2.1, 2.4.2.15
   Phosphate + Inosine <=> Hypoxanthine + alpha-D-Ribose 1-phosphate  (cytosol)
   Genes: xapA or deoD

10. hypoxanthine phosphoribosyltransferase (Hypoxanthine), EC 2.4.2.8
   5-Phospho-alpha-D-ribose 1-diphosphate + Hypoxanthine => Diphosphate + IMP  (cytosol)
   Genes: gpt or hpt

11. 5'-nucleotidase (IMP), EC 3.1.3.5, 3.1.3.99
   H2O + IMP => Phosphate + Inosine  (cytosol)
   Genes: umpG or yrfG

12. insosine kinase, EC 2.7.1.73
   ATP + Inosine => ADP + H+ + IMP  (cytosol)
   Genes: gsk

13. Inosine hydrolase, EC 3.2.2.1, 3.2.2.2, 3.2.2.8
   H2O + Inosine => Hypoxanthine + D-Ribose  (cytosol)
   Genes: rihC

14. purine-nucleoside phosphorylase (Deoxyinosine), EC 2.4.2.1, 2.4.2.4
   Deoxyinosine + Phosphate <=> 2-Deoxy-D-ribose 1-phosphate + Hypoxanthine  (cytosol)
   Genes: deoD or xapA

15. thymidine phosphorylase, EC 2.4.2.2, 2.4.2.4
   Phosphate + Thymidine <=> 2-Deoxy-D-ribose 1-phosphate + Thymine  (cytosol)
   Genes: deoA

16. deoxyuridine phosphorylase, EC 2.4.2.1, 2.4.2.2, 2.4.2.3
   Phosphate + Deoxyuridine <=> Uracil + 2-Deoxy-D-ribose 1-phosphate  (cytosol)
   Genes: deoA or deoD

17. purine-nucleoside phosphorylase (Deoxyadenosine), EC 2.4.2.1
   Deoxyadenosine + Phosphate <=> 2-Deoxy-D-ribose 1-phosphate + Adenine  (cytosol)
   Genes: deoD

18. purine-nucleoside phosphorylase (Deoxyguanosine), EC 2.4.2.1, 2.4.2.4
   Deoxyguanosine + Phosphate <=> Guanine + 2-Deoxy-D-ribose 1-phosphate  (cytosol)
   Genes: xapA or deoD

19. guanine phosphoribosyltransferase, EC 2.4.2.22, 2.4.2.7, 2.4.2.8
   Guanine + 5-Phospho-alpha-D-ribose 1-diphosphate => Diphosphate + GMP  (cytosol)
   Genes: hpt or gpt

20. guanylate kinase (GMP:ATP), EC 2.7.4.8
   GMP + ATP <=> GDP + ADP  (cytosol)
   Genes: gmk

21. purine-nucleoside phosphorylase (Adenosine), EC 2.4.2.1
   Phosphate + Adenosine <=> Adenine + alpha-D-Ribose 1-phosphate  (cytosol)
   Genes: deoD

22. adenine phosphoribosyltransferase, EC 2.4.2.7, 2.4.2.8
   Adenine + 5-Phospho-alpha-D-ribose 1-diphosphate => Diphosphate + AMP  (cytosol)
   Genes: apt

23. adenine deaminase, EC 3.5.4.2
   H2O + Adenine + H+ => Hypoxanthine + Ammonium  (cytosol)
   Genes: adeD

24. hypoxanthine dehydrogenase, EC 1.17.1.4
   H2O + Hypoxanthine + NAD+ => Xanthine + H+ + NADH  (cytosol)
   Genes: xdhA and xdhB and xdhC

25. xanthine dehydrogenase, EC 1.17.1.4
   H2O + Xanthine + NAD+ => Urate + H+ + NADH  (cytosol)
   Genes: xdhA and xdhB and xdhC

26. uracil phosphoribosyltransferase, EC 2.4.2.9
   5-Phospho-alpha-D-ribose 1-diphosphate + Uracil => UMP + Diphosphate  (cytosol)
   Genes: upp

27. 5'-nucleotidase (UMP), EC 3.1.3.5
   UMP + H2O => Phosphate + Uridine  (cytosol)
   Genes: umpG or yjjG or umpH

28. uridine kinase (ATP:Uridine), EC 2.7.1.213, 2.7.1.48
   ATP + Uridine => H+ + UMP + ADP  (cytosol)
   Genes: udk

29. UMP kinase, EC 2.7.4.14, 2.7.4.22, 2.7.4.4
   UMP + ATP <=> UDP + ADP  (cytosol)
   Genes: cmk or pyrH

30. uridine kinase (GTP:Uridine), EC 2.7.1.48
   GTP + Uridine => UMP + H+ + GDP  (cytosol)
   Genes: udk

31. dihydrouracil dehydrogenase (NAD), EC 1.3.1.1
   NAD+ + 5,6-dihydrouracil <=> Uracil + NADH + H+  (cytosol)
   Genes: preA and preT

32. pyrimidine oxygenase
   O2 + Uracil + H+ + NADH => Ureidoacrylate peracid + NAD+  (cytosol)
   Genes: rutF and rutA

33. peroxyureidoacrylate hydrolase, EC 3.5.1.110
   H2O + Ureidoacrylate peracid => Carbamate + H+ + Peroxyaminoacrylate  (cytosol)
   Genes: rutB

34. carbamate deaminase, EC 3.5.1.110, 4.2.1.104
   2 H+ + Carbamate => CO2 + Ammonium  (cytosol)
   Genes: none (spontaneous)

35. peroxyaminoacrylate reductase
   NADH + Peroxyaminoacrylate => 3-Aminoacrylate + H2O + NAD+  (cytosol)
   Genes: rutC

36. 3-aminoacrylate hydrolase, EC 3.5.1.-
   3-Aminoacrylate + H2O + H+ => Malonate semialdehyde + Ammonium  (cytosol)
   Genes: rutD

37. malonic semialdehyde reductase, EC 1.1.1.-, 1.1.1.298
   NADPH + H+ + Malonate semialdehyde => 3-Hydroxypropanoate + NADP+  (cytosol)
   Genes: rutE or ydfG

38. Xanthosine hydrolase, EC 3.2.2.1
   H2O + Xanthosine => D-Ribose + Xanthine  (cytosol)
   Genes: rihC

39. guanosine kinase, EC 2.7.1.73
   ATP + Guanosine => ADP + GMP + H+  (cytosol)
   Genes: gsk

40. nucleoside-diphosphatase (UDP), EC 3.1.3.2, 3.6.1.5, 3.6.1.6
   UDP + H2O => UMP + Phosphate + H+  (cytosol)
   Genes: yibQ

41. Nucleoside triphosphate pyrophosphorylase (gtp), EC 3.6.1.-, 3.6.1.8, 3.6.1.9
   H2O + GTP => GMP + Diphosphate + H+  (cytosol)
   Genes: mutT or mazG

42. Nucleoside triphosphate tripolyhydrolase
   H2O + GTP => Inorganic triphosphate + Guanosine  (cytosol)
   Genes: dgt

43. ribonucleoside-diphosphate reductase (ADP), EC 1.17.4.1
   ADP + Reduced thioredoxin => dADP + H2O + Oxidized thioredoxin  (cytosol)
   Genes: (trxC and (nrdA and nrdB)) or (trxA and (nrdA and nrdB))

44. nucleoside-diphosphate kinase (ATP:dADP), EC 2.7.4.6
   dADP + ATP <=> ADP + dATP  (cytosol)
   Genes: adk or ndk

45. dATP amine hydrolysis (spontaneous)
   dATP + H2O + H+ => dITP + Ammonium  (cytosol)
   Genes: none (spontaneous)

46. Nucleoside triphosphate pyrophosphorylase (ditp), EC 3.6.1.-, 3.6.1.66
   dITP + H2O => Diphosphate + dIMP + H+  (cytosol)
   Genes: rdgB

47. 5'-nucleotidase (dIMP)
   dIMP + H2O => Deoxyinosine + Phosphate  (cytosol)
   Genes: umpG or yfbR or yrfG or yfdR

48. nucleoside-triphosphatase (dITP)
   H2O + dITP => dIDP + Phosphate + H+  (cytosol)
   Genes: yjjX

49. Nucleoside triphosphate pyrophosphorylase (datp), EC 3.6.1.19, 3.6.1.9
   dATP + H2O => dAMP + Diphosphate + H+  (cytosol)
   Genes: nudB or mazG

50. 5'-nucleotidase (dAMP), EC 3.1.3.5, 3.1.3.89
   dAMP + H2O => Deoxyadenosine + Phosphate  (cytosol)
   Genes: umpG or yfbR or yfdR

51. Deoxyadenosine deaminase, EC 3.5.4.4
   Deoxyadenosine + H2O + H+ => Deoxyinosine + Ammonium  (cytosol)
   Genes: add

52. deoxyadenylate kinase, EC 2.7.4.11, 2.7.4.13, 2.7.4.3
   dAMP + ATP <=> dADP + ADP  (cytosol)
   Genes: adk

53. ribonucleoside-diphosphate reductase (UDP), EC 1.17.4.1
   Reduced thioredoxin + UDP => H2O + Oxidized thioredoxin + dUDP  (cytosol)
   Genes: (trxA and (nrdA and nrdB)) or ((nrdA and nrdB) and trxC)

54. nucleoside-diphosphate kinase (ATP:dUDP), EC 2.7.4.6
   dUDP + ATP <=> dUTP + ADP  (cytosol)
   Genes: adk or ndk

55. dUTP diphosphatase, EC 3.6.1.-, 3.6.1.23, 3.6.1.9
   H2O + dUTP => H+ + Diphosphate + dUMP  (cytosol)
   Genes: dut or nudI

56. thymidylate synthase, EC 2.1.1.45
   dUMP + 5,10-Methylenetetrahydrofolate => dTMP + 7,8-Dihydrofolate  (cytosol)
   Genes: thyA

57. 5'-nucleotidase (dTMP), EC 3.1.3.35, 3.1.3.5, 3.1.3.89
   dTMP + H2O => Phosphate + Thymidine  (cytosol)
   Genes: umpG or yjjG or yfbR or yfdR

58. thymidine kinase (ATP:thymidine), EC 2.7.1.145, 2.7.1.21
   ATP + Thymidine => ADP + dTMP + H+  (cytosol)
   Genes: tdk

59. dTMP kinase, EC 2.7.4.12, 2.7.4.13, 2.7.4.9
   dTMP + ATP <=> dTDP + ADP  (cytosol)
   Genes: tmk

60. nucleoside-diphosphate kinase (ATP:dTDP), EC 2.7.4.6
   dTDP + ATP <=> dTTP + ADP  (cytosol)
   Genes: adk or ndk

61. Nucleoside triphosphate pyrophosphorylase (dttp), EC 3.6.1.19, 3.6.1.9
   H2O + dTTP => dTMP + Diphosphate + H+  (cytosol)
   Genes: mazG or nudI or yhdE

62. Pyruvate Kinase (Anaerobic, dTTP forming)
   Phosphoenolpyruvate + dTDP + H+ => Pyruvate + dTTP  (cytosol)
   Genes: pykA

63. 5'-nucleotidase (dUMP), EC 3.1.3.5, 3.1.3.89
   H2O + dUMP => Phosphate + Deoxyuridine  (cytosol)
   Genes: umpG or yjjG or yfbR or yfdR

64. deoxyuridine kinase (ATP:Deoxyuridine), EC 2.7.1.145, 2.7.1.21
   Deoxyuridine + ATP => H+ + dUMP + ADP  (cytosol)
   Genes: tdk

65. 5'-nucleotidase (CMP), EC 3.1.3.5, 3.1.3.91
   H2O + CMP => Cytidine + Phosphate  (cytosol)
   Genes: umpG or umpH

66. cytidine kinase (ATP), EC 2.7.1.213, 2.7.1.48
   Cytidine + ATP => ADP + H+ + CMP  (cytosol)
   Genes: udk

67. cytidine kinase (GTP), EC 2.7.1.213, 2.7.1.48
   Cytidine + GTP => GDP + H+ + CMP  (cytosol)
   Genes: udk

68. cytidine deaminase, EC 3.5.4.5
   Cytidine + H2O + H+ => Uridine + Ammonium  (cytosol)
   Genes: cdd

69. CMP nucleosidase, EC 3.2.2.10
   H2O + CMP => Cytosine + alpha-D-Ribose 5-phosphate  (cytosol)

70. Cytosine deaminase, EC 3.5.4.1
   H2O + Cytosine + H+ => Uracil + Ammonium  (cytosol)
   Genes: codA

71. adenylate kinase, EC 2.7.4.3
   ATP + AMP <=> 2 ADP  (cytosol)
   Genes: adk

72. Gp4G hydrolase
   P1,P4-Bis(5'-guanosyl) tetraphosphate + H2O => 2 GDP + 2 H+  (cytosol)
   Genes: apaH

73. cytidylate kinase (CMP), EC 2.7.4.14, 2.7.4.25
   ATP + CMP <=> CDP + ADP  (cytosol)
   Genes: cmk

74. nucleoside-diphosphatase (CDP), EC 3.6.1.5, 3.6.1.6
   CDP + H2O => Phosphate + H+ + CMP  (cytosol)
   Genes: yibQ

75. ribonucleoside-diphosphate reductase (CDP), EC 1.17.4.1
   CDP + Reduced thioredoxin => H2O + Oxidized thioredoxin + dCDP  (cytosol)
   Genes: (trxA and (nrdA and nrdB)) or (trxC and (nrdA and nrdB))

76. cytidylate kinase (dCMP), EC 2.7.4.13, 2.7.4.14, 2.7.4.25
   dCMP + ATP <=> ADP + dCDP  (cytosol)
   Genes: cmk

77. nucleoside-diphosphate kinase (ATP:dCDP), EC 2.7.4.6
   dCDP + ATP <=> ADP + dCTP  (cytosol)
   Genes: adk or ndk

78. Nucleoside triphosphate pyrophosphorylase (dctp), EC 3.6.1.12, 3.6.1.65, 3.6.1.9
   H2O + dCTP => dCMP + Diphosphate + H+  (cytosol)
   Genes: nudI or mazG or nudG

79. 5'-nucleotidase (dCMP), EC 3.1.3.5, 3.1.3.89
   dCMP + H2O => Deoxycytidine + Phosphate  (cytosol)
   Genes: umpG or yfbR or yfdR

80. deoxycytidine deaminase, EC 3.5.4.5
   Deoxycytidine + H2O + H+ => Deoxyuridine + Ammonium  (cytosol)
   Genes: cdd

81. dCTP deaminase, EC 3.5.4.13
   dCTP + H2O + H+ => Ammonium + dUTP  (cytosol)
   Genes: dcd

82. nucleoside-diphosphate kinase (ATP:CDP), EC 2.7.4.6
   CDP + ATP <=> CTP + ADP  (cytosol)
   Genes: ndk or adk

83. Nucleoside triphosphate pyrophosphorylase (ctp), EC 3.6.1.65, 3.6.1.8, 3.6.1.9
   CTP + H2O => Diphosphate + H+ + CMP  (cytosol)
   Genes: nudG or mazG

84. nucleoside-triphosphatase (CTP), EC 3.6.1.15, 3.6.1.5
   CTP + H2O => CDP + Phosphate + H+  (cytosol)
   Genes: rsgA

85. ribonucleoside-diphosphate reductase (CDP) (glutaredoxin)
   CDP + glutaredoxin (reduced) => glutaredoxin (oxidized) + H2O + dCDP  (cytosol)
   Genes: (grxA and (nrdE and nrdF)) or ((nrdE and nrdF) and grxC) or ((nrdE and nrdF) and grxB) or ((nrdE and nrdF) and grxD)

86. Pyruvate Kinase (Anaerobic, CTP forming), EC 2.7.1.40
   CDP + Phosphoenolpyruvate + H+ => CTP + Pyruvate  (cytosol)
   Genes: pykA

87. ribonucleoside-triphosphate reductase (CTP) (flavodoxin)
   2 Flavodoxin reduced + 2 H+ + CTP => H2O + 2 flavodoxin semi oxidized + dCTP  (cytosol)
   Genes: (fpr and fldA and nrdD and nrdG) or (fpr and fldB and nrdD and nrdG) or (fldB and nrdD) or (fldA and nrdD)

88. nucleoside-diphosphate kinase (ATP:UDP), EC 2.7.4.6
   UDP + ATP <=> UTP + ADP  (cytosol)
   Genes: adk or ndk

89. Nucleoside triphosphate pyrophosphorylase (utp), EC 3.6.1.8, 3.6.1.9
   UTP + H2O => UMP + Diphosphate + H+  (cytosol)
   Genes: mazG or yhdE

90. ribonucleoside-triphosphate reductase (UTP) (flavodoxin)
   UTP + 2 Flavodoxin reduced + 2 H+ => 2 flavodoxin semi oxidized + dUTP + H2O  (cytosol)
   Genes: (fpr and fldA and nrdD and nrdG) or (fpr and fldB and nrdD and nrdG) or (fldA and nrdD) or (fldB and nrdD)

91. nucleoside-diphosphate kinase (ATP:GDP), EC 2.7.4.6
   GDP + ATP <=> GTP + ADP  (cytosol)
   Genes: adk or ndk

92. AMP nucleosidase, EC 3.2.2.4
   H2O + AMP => Adenine + alpha-D-Ribose 5-phosphate  (cytosol)
   Genes: amn

93. 5'-nucleotidase (AMP), EC 3.1.3.5
   H2O + AMP => Phosphate + Adenosine  (cytosol)
   Genes: umpG or yfdR or yrfG or umpH

94. Adenosine deaminase, EC 3.5.4.4
   H+ + H2O + Adenosine => Ammonium + Inosine  (cytosol)
   Genes: add

95. adenosine kinase, EC 2.7.1.20, 2.7.1.74
   Adenosine + ATP => ADP + H+ + AMP  (cytosol)
   Genes: adk

96. ADPribose diphosphatase, EC 3.6.1.13
   H2O + ADPribose => alpha-D-Ribose 5-phosphate + AMP + 2 H+  (cytosol)
   Genes: nudE or nudF

97. nicotinate-nucleotide adenylyltransferase, EC 2.7.7.1, 2.7.7.18
   Nicotinate D-ribonucleotide + H+ + ATP <=> Deamino-NAD+ + Diphosphate  (cytosol)
   Genes: nadD

98. Nucleoside triphosphate pyrophosphorylase (atp), EC 3.6.1.8, 3.6.1.9
   H2O + ATP => H+ + Diphosphate + AMP  (cytosol)
   Genes: mazG or ycaO

99. Ap5A hydrolase, EC 3.6.1.61
   H2O + P1,P5-Bis(5'-adenosyl) pentaphosphate => ADP + 2 H+ + ATP  (cytosol)
   Genes: apaH

100. adenylate cyclase, EC 4.6.1.1
   ATP => Diphosphate + cAMP  (cytosol)
   Genes: cyaA

101. 3',5'-cyclic-nucleotide phosphodiesterase, EC 3.1.4.17, 3.1.4.53
   H2O + cAMP => AMP + H+  (cytosol)
   Genes: dosP or cpdA

102. nucleoside-triphosphatase (GTP), EC 3.6.1.15, 3.6.1.5, 3.6.5.1
   H2O + GTP => GDP + Phosphate + H+  (cytosol)
   Genes: rsgA or yjiA or hypB or argK or yeiR or selB or hflX

103. adentylate kinase (GTP), EC 2.7.4.10, 2.7.4.4
   GTP + AMP <=> GDP + ADP  (cytosol)
   Genes: adk

104. nucleoside-triphosphatase (GTP) (periplasm), EC 3.6.1.15, 3.6.1.5, 3.6.5.1
   H2O + GTP => Phosphate + GDP + H+  (periplasm)
   Genes: appA

105. 5'-nucleotidase (dGMP), EC 3.1.3.5, 3.1.3.89
   H2O + dGMP => Phosphate + Deoxyguanosine  (periplasm)
   Genes: aphA or ushA

106. ribonucleoside-diphosphate reductase (UDP) (glutaredoxin)
   UDP + glutaredoxin (reduced) => glutaredoxin (oxidized) + H2O + dUDP  (cytosol)
   Genes: (grxA and (nrdE and nrdF)) or ((nrdE and nrdF) and grxC) or ((nrdE and nrdF) and grxD) or ((nrdE and nrdF) and grxB)

107. ribonucleoside-diphosphate reductase (ADP) (glutaredoxin)
   ADP + glutaredoxin (reduced) => glutaredoxin (oxidized) + H2O + dADP  (cytosol)
   Genes: ((nrdE and nrdF) and grxB) or ((nrdE and nrdF) and grxC) or (grxA and (nrdE and nrdF)) or ((nrdE and nrdF) and grxD)

108. ribonucleoside-diphosphate reductase (GDP) (glutaredoxin)
   GDP + glutaredoxin (reduced) => glutaredoxin (oxidized) + H2O + dGDP  (cytosol)
   Genes: (grxA and (nrdE and nrdF)) or ((nrdE and nrdF) and grxB) or ((nrdE and nrdF) and grxD) or ((nrdE and nrdF) and grxC)

109. nucleoside-diphosphate kinase (ATP:dGDP), EC 2.7.4.6
   dGDP + ATP <=> dGTP + ADP  (cytosol)
   Genes: adk or ndk

110. Nucleoside triphosphate pyrophosphorylase (dgtp), EC 3.6.1.-, 3.6.1.19, 3.6.1.9
   H2O + dGTP => dGMP + Diphosphate + H+  (cytosol)
   Genes: mutT or mazG

111. deoxyguanylate kinase (dGMP:ATP), EC 2.7.4.12, 2.7.4.13, 2.7.4.8
   dGMP + ATP <=> dGDP + ADP  (cytosol)
   Genes: gmk

112. 5'-nucleotidase (dGMP), EC 3.1.3.5, 3.1.3.89
   H2O + dGMP => Deoxyguanosine + Phosphate  (cytosol)
   Genes: umpG or yfbR or yrfG or yfdR

113. Nucleoside triphosphate tripolyhydrolase, EC 3.1.5.1
   H2O + dGTP => Deoxyguanosine + Inorganic triphosphate  (cytosol)
   Genes: dgt

114. guanylate cyclase, EC 4.6.1.1, 4.6.1.2
   GTP => Diphosphate + 3',5'-Cyclic GMP  (cytosol)

115. 3',5'-cyclic-nucleotide phosphodiesterase, EC 3.1.4.17, 3.1.4.35
   H2O + 3',5'-Cyclic GMP => GMP + H+  (cytosol)
   Genes: dosP

116. 2',3'-cyclic-nucleotide phosphodiesterase (UMP) (periplasm), EC 3.1.4.16
   H2O + 2',3'-Cyclic UMP => 3'-UMP + H+  (periplasm)
   Genes: cpdB

117. 3'-nucleotidase (UMP) (periplasm), EC 3.1.3.6
   H2O + 3'-UMP => Phosphate + Uridine  (periplasm)
   Genes: cpdB or phoA

118. 2',3'-cyclic-nucleotide phosphodiesterase (CMP) (periplasm), EC 3.1.4.16
   H2O + 2',3'-Cyclic CMP => 3'-cmp + H+  (periplasm)
   Genes: cpdB

119. 3'-nucleotidase (CMP) (periplasm), EC 3.1.3.6
   H2O + 3'-cmp => Phosphate + Cytidine  (periplasm)
   Genes: cpdB or phoA or phoA

120. 2',3'-cyclic-nucleotide phosphodiesterase (GMP) (periplasm), EC 3.1.4.16
   2',3'-Cyclic GMP + H2O => H+ + 3'-GMP  (periplasm)
   Genes: cpdB

121. 3'-nucleotidase (GMP) (periplasm), EC 3.1.3.6
   H2O + 3'-GMP => Phosphate + Guanosine  (periplasm)
   Genes: cpdB or phoA

122. ATP amine hydrolysis (spontaneous), EC 3.5.4.17, 3.5.4.18
   H+ + H2O + ATP => ITP + Ammonium  (cytosol)
   Genes: none (spontaneous)

123. adentylate kinase (ITP)
   ITP + AMP <=> IDP + ADP  (cytosol)
   Genes: adk

124. Nucleoside triphosphate pyrophosphorylase (itp), EC 3.6.1.-, 3.6.1.8, 3.6.1.9
   H2O + ITP => Diphosphate + IMP + H+  (cytosol)
   Genes: rdgB

125. nucleoside-triphosphatase (ITP), EC 3.6.1, 3.6.1.5
   H2O + ITP => Phosphate + H+ + IDP  (cytosol)
   Genes: rsgA or yjjX

126. GTP amine hydrolysis (spontaneous)
   H+ + H2O + GTP => Ammonium + XTP  (cytosol)
   Genes: none (spontaneous)

127. Nucleoside triphosphate pyrophosphorylase (xtp), EC 3.6.1.-, 3.6.1.66
   H2O + XTP => Xanthosine 5'-phosphate + Diphosphate + H+  (cytosol)
   Genes: rdgB

128. nucleoside-triphosphatase (XTP), EC 3.6.1
   H2O + XTP => XDP + H+ + Phosphate  (cytosol)
   Genes: yjjX

129. 5'-nucleotidase (XMP), EC 3.1.3.5
   H2O + Xanthosine 5'-phosphate => Phosphate + Xanthosine  (periplasm)
   Genes: aphA or ushA

130. 5'-nucleotidase (dUMP), EC 3.1.3.5, 3.1.3.89
   H2O + dUMP => Phosphate + Deoxyuridine  (periplasm)
   Genes: ushA or aphA

131. 5'-nucleotidase (UMP), EC 3.1.3.5
   H2O + UMP => Phosphate + Uridine  (periplasm)
   Genes: aphA or ushA or phoA

132. 5'-nucleotidase (dCMP), EC 3.1.3.5, 3.1.3.89
   H2O + dCMP => Phosphate + Deoxycytidine  (periplasm)
   Genes: ushA or aphA

133. 5'-nucleotidase (CMP), EC 3.1.3.5, 3.1.3.91
   H2O + CMP => Phosphate + Cytidine  (periplasm)
   Genes: ushA or aphA or phoA

134. 5'-nucleotidase (dTMP), EC 3.1.3.35, 3.1.3.5, 3.1.3.89
   dTMP + H2O => Phosphate + Thymidine  (periplasm)
   Genes: aphA or ushA

135. 5'-nucleotidase (dAMP), EC 3.1.3.5, 3.1.3.89
   dAMP + H2O => Phosphate + Deoxyadenosine  (periplasm)
   Genes: ushA or aphA

136. 5'-nucleotidase (AMP), EC 3.1.3.5
   H2O + AMP => Phosphate + Adenosine  (periplasm)
   Genes: ushA or aphA or phoA

137. 5'-nucleotidase (GMP), EC 3.1.3.5
   GMP + H2O => Phosphate + Guanosine  (periplasm)
   Genes: ushA or aphA or phoA

138. 5'-nucleotidase (dIMP) (periplasm)
   dIMP + H2O => Phosphate + Deoxyinosine  (periplasm)
   Genes: ushA or aphA

139. 2',3'-cyclic-nucleotide phosphodiesterase (AMP) (periplasm), EC 3.1.4.16
   H2O + 2',3'-Cyclic AMP => 3'-AMP + H+  (periplasm)
   Genes: cpdB

140. 3'-nucleotidase (AMP) (periplasm), EC 3.1.3.6
   H2O + 3'-AMP => Phosphate + Adenosine  (periplasm)
   Genes: cpdB or phoA

141. ribonucleoside-diphosphate reductase (GDP), EC 1.17.4.1
   GDP + Reduced thioredoxin => Oxidized thioredoxin + H2O + dGDP  (cytosol)
   Genes: (trxA and (nrdA and nrdB)) or (trxC and (nrdA and nrdB))

142. 5'-nucleotidase (IMP), EC 3.1.3.5, 3.1.3.99
   H2O + IMP => Phosphate + Inosine  (periplasm)
   Genes: ushA or aphA

143. nucleoside-triphosphatase (ATP), EC 3.6.1.15, 3.6.1.3, 3.6.1.5
   H2O + ATP => Phosphate + ADP + H+  (cytosol)
   Genes: hscC or rsgA

144. diguanylate cyclase
   2 GTP => 2 Diphosphate + cyclic diguanosine monophosphate  (cytosol)
   Genes: dgcM or dgcP or dgcZ or dgcT or dosC

145. linear diguanylate phosphodiesterase
   5'-Phosphoguanylyl(3'->5')guanosine + H2O => 2 GMP + H+  (cytosol)
   Genes: pdeR

146. ribonucleoside-triphosphate reductase (ATP) (flavodoxin)
   ATP + 2 Flavodoxin reduced + 2 H+ => H2O + dATP + 2 flavodoxin semi oxidized  (cytosol)
   Genes: (fpr and fldA and nrdD and nrdG) or (fpr and fldB and nrdD and nrdG) or (fldA and nrdD) or (fldB and nrdD)

147. ribonucleoside-triphosphate reductase (GTP) (flavodoxin)
   2 Flavodoxin reduced + GTP + 2 H+ => H2O + 2 flavodoxin semi oxidized + dGTP  (cytosol)
   Genes: (fpr and fldB and nrdD and nrdG) or (fldB and nrdD) or (fpr and fldA and nrdD and nrdG) or (fldA and nrdD)

148. Ap4A synthetase, EC 2.7.7
   H+ + 2 ATP => P1,P4-Bis(5'-adenosyl) tetraphosphate + Diphosphate  (cytosol)
   Genes: lysU

149. Ap4A hydrolase, EC 3.6.1.41
   P1,P4-Bis(5'-adenosyl) tetraphosphate + H2O => 2 ADP + 2 H+  (cytosol)
   Genes: apaH

150. Pyruvate Kinase (Anaerobic, UTP forming), EC 2.7.1.40
   Phosphoenolpyruvate + UDP + H+ => Pyruvate + UTP  (cytosol)
   Genes: pykA

151. Pyruvate Kinase (Anaerobic, GTP forming), EC 2.7.1.40
   Phosphoenolpyruvate + GDP + H+ => Pyruvate + GTP  (cytosol)
   Genes: pykA